# 2-Oxocarboxylic acid metabolism - Methanobacterium aridiramus
KEGG pathway mrid01210
Organism: Methanobacterium aridiramus (Prokaryotes > Archaea > Methanobacteriota > Methanobacterium)
Projected from a reference pathway through KEGG orthologs, so not all of it need apply to this organism.
Only part of this genome's gene assignments is listed here.
Class: Pathway map

Valine/isoleucine biosynthesis, pyruvate => valine / 2-oxobutanoate => isoleucine (module M00019, complete in this genome):
(1) Pyruvate => (S)-2-Acetolactate. (S)-2-Acetolactate + CO2 <=> 2 Pyruvate (R00226, EC 2.2.1.6). Catalysed by acetolactate synthase I/II/III large subunit: FGU46_07565; acetolactate synthase I/III small subunit: ilvN (FGU46_04980).
(2) (S)-2-Acetolactate <=> 3-Hydroxy-3-methyl-2-oxobutanoic acid (R05071, EC 1.1.1.86). Catalysed by ketol-acid reductoisomerase: ilvC (FGU46_04985).
(3) 3-Hydroxy-3-methyl-2-oxobutanoic acid => (R)-2,3-Dihydroxy-3-methylbutanoate. (R)-2,3-Dihydroxy-3-methylbutanoate + NADP+ <=> 3-Hydroxy-3-methyl-2-oxobutanoic acid + NADPH + H+ (R04440, EC 1.1.1.86). Catalysed by ketol-acid reductoisomerase: ilvC.
Alternative to steps 2-3: (S)-2-Acetolactate => (R)-2,3-Dihydroxy-3-methylbutanoate. (R)-2,3-Dihydroxy-3-methylbutanoate + NADP+ <=> (S)-2-Acetolactate + NADPH + H+ (R04439, EC 1.1.1.86). Catalysed by ketol-acid reductoisomerase: ilvC.
(4) (R)-2,3-Dihydroxy-3-methylbutanoate => 3-Methyl-2-oxobutanoic acid. (R)-2,3-Dihydroxy-3-methylbutanoate <=> 3-Methyl-2-oxobutanoic acid + H2O (R04441, EC 4.2.1.9). Catalysed by dihydroxy-acid dehydratase: ilvD (FGU46_04945).
(5) 3-Methyl-2-oxobutanoic acid <=> L-Valine. L-Valine + 2-Oxoglutarate <=> 3-Methyl-2-oxobutanoic acid + L-Glutamate (R01214, EC 2.6.1.42). Catalysed by branched-chain amino acid aminotransferase: ilvE (FGU46_05020).
(6) New starting compound: 2-Oxobutanoate => (S)-2-Aceto-2-hydroxybutanoate. Pyruvate + 2-Oxobutanoate <=> (S)-2-Aceto-2-hydroxybutanoate + CO2 (R08648, EC 2.2.1.6). Catalysed by acetolactate synthase I/II/III large subunit: FGU46_07565; acetolactate synthase I/III small subunit: ilvN.
(7) (S)-2-Aceto-2-hydroxybutanoate <=> (R)-3-Hydroxy-3-methyl-2-oxopentanoate (R05069, EC 1.1.1.86). Catalysed by ketol-acid reductoisomerase: ilvC.
(8) (R)-3-Hydroxy-3-methyl-2-oxopentanoate => (R)-2,3-Dihydroxy-3-methylpentanoate. (R)-2,3-Dihydroxy-3-methylpentanoate + NADP+ <=> (R)-3-Hydroxy-3-methyl-2-oxopentanoate + NADPH + H+ (R05068, EC 1.1.1.86). Catalysed by ketol-acid reductoisomerase: ilvC.
(9) (R)-2,3-Dihydroxy-3-methylpentanoate => (S)-3-Methyl-2-oxopentanoic acid. (R)-2,3-Dihydroxy-3-methylpentanoate <=> (S)-3-Methyl-2-oxopentanoic acid + H2O (R05070, EC 4.2.1.9). Catalysed by dihydroxy-acid dehydratase: ilvD.
(10) (S)-3-Methyl-2-oxopentanoic acid <=> L-Isoleucine. L-Isoleucine + 2-Oxoglutarate <=> (S)-3-Methyl-2-oxopentanoic acid + L-Glutamate (R02199, EC 2.6.1.42). Catalysed by branched-chain amino acid aminotransferase: ilvE.

Isoleucine biosynthesis, pyruvate => 2-oxobutanoate (module M00535, complete in this genome):
(1) Pyruvate => (R)-2-Methylmalate. Reaction R07399.
(2) (R)-2-Methylmalate => 2-Methylmaleate. (R)-2-Methylmalate <=> 2-Methylmaleate + H2O (R03896, EC 4.2.1.35). Catalysed by 3-isopropylmalate/(R)-2-methylmalate dehydratase small subunit: FGU46_05405.
(3) 2-Methylmaleate => D-erythro-3-Methylmalate. 2-Methylmaleate + H2O <=> D-erythro-3-Methylmalate (R03898, EC 4.2.1.35). Catalysed by 3-isopropylmalate/(R)-2-methylmalate dehydratase small subunit: FGU46_05405.
(4) D-erythro-3-Methylmalate => 2-Oxobutanoate. 2-Oxobutanoate + CO2 + NADH + H+ <=> D-erythro-3-Methylmalate + NAD+ (R00994, EC 1.1.1.85). Catalysed by 3-isopropylmalate dehydrogenase: FGU46_05410.

Leucine biosynthesis, 2-oxoisovalerate => 2-oxoisocaproate (module M00432, complete in this genome):
(1) 3-Methyl-2-oxobutanoic acid + Acetyl-CoA => alpha-Isopropylmalate. Reaction R01213.
(2) alpha-Isopropylmalate => (2R,3S)-3-Isopropylmalate. alpha-Isopropylmalate <=> 2-Isopropylmaleate + H2O (R03968, EC 4.2.1.33). Catalysed by 3-isopropylmalate/(R)-2-methylmalate dehydratase small subunit: FGU46_05405. Then: (2R,3S)-3-Isopropylmalate <=> 2-Isopropylmaleate + H2O (R04001, EC 4.2.1.33). Catalysed by 3-isopropylmalate/(R)-2-methylmalate dehydratase small subunit: FGU46_05405.
(3) (2R,3S)-3-Isopropylmalate => 4-Methyl-2-oxopentanoate. (2R,3S)-3-Isopropylmalate + NAD+ <=> (2S)-2-Isopropyl-3-oxosuccinate + NADH + H+ (R04426, EC 1.1.1.85). Catalysed by 3-isopropylmalate dehydrogenase: FGU46_05410. Then: 4-Methyl-2-oxopentanoate + CO2 <=> (2S)-2-Isopropyl-3-oxosuccinate (R01652). Non-enzymatic.

Further reactions:
(R)-2-Hydroxybutane-1,2,4-tricarboxylate => (Z)-But-1-ene-1,2,4-tricarboxylate. (R)-2-Hydroxybutane-1,2,4-tricarboxylate <=> (Z)-But-1-ene-1,2,4-tricarboxylate + H2O (R03444, EC 4.2.1.114). Catalysed by methanogen homoaconitase small subunit: FGU46_01585.
(Z)-But-1-ene-1,2,4-tricarboxylate => Homoisocitrate. Homoisocitrate <=> (Z)-But-1-ene-1,2,4-tricarboxylate + H2O (R04371, EC 4.2.1.114). Catalysed by methanogen homoaconitase small subunit: FGU46_01585.
(R)-2-Hydroxybutane-1,2,4-tricarboxylate <=> Homoisocitrate (R09720, EC 4.2.1.114). Catalysed by methanogen homoaconitase small subunit: FGU46_01585.
(R)-(Homo)2-citrate => cis-(Homo)2-aconitate. (R)-(Homo)2-citrate <=> cis-(Homo)2-aconitate + H2O (R10392, EC 4.2.1.114). Catalysed by methanogen homoaconitase small subunit: FGU46_01585.
cis-(Homo)2-aconitate => (-)-threo-Iso(homo)2-citrate. cis-(Homo)2-aconitate + H2O <=> (-)-threo-Iso(homo)2-citrate (R10393, EC 4.2.1.114). Catalysed by methanogen homoaconitase small subunit: FGU46_01585.
(R)-(Homo)2-citrate <=> (-)-threo-Iso(homo)2-citrate (R10391, EC 4.2.1.114). Catalysed by methanogen homoaconitase small subunit: FGU46_01585.
(R)-(Homo)3-citrate => cis-(Homo)3-aconitate. (R)-(Homo)3-citrate <=> cis-(Homo)3-aconitate + H2O (R10395, EC 4.2.1.114). Catalysed by methanogen homoaconitase small subunit: FGU46_01585.
cis-(Homo)3-aconitate => (-)-threo-Iso(homo)3-citrate. cis-(Homo)3-aconitate + H2O <=> (-)-threo-Iso(homo)3-citrate (R10396, EC 4.2.1.114). Catalysed by methanogen homoaconitase small subunit: FGU46_01585.
(R)-(Homo)3-citrate <=> (-)-threo-Iso(homo)3-citrate (R10394, EC 4.2.1.114). Catalysed by methanogen homoaconitase small subunit: FGU46_01585.
N-Acetyl-L-glutamate => N-Acetyl-L-glutamate 5-phosphate. ATP + N-Acetyl-L-glutamate <=> ADP + N-Acetyl-L-glutamate 5-phosphate (R02649, EC 2.7.2.8). Catalysed by acetylglutamate kinase: argB (FGU46_09590).
N-Acetyl-L-glutamate 5-semialdehyde => N-Acetylornithine. N-Acetylornithine + 2-Oxoglutarate <=> N-Acetyl-L-glutamate 5-semialdehyde + L-Glutamate (R02283, EC 2.6.1.11). Catalysed by acetylornithine/N-succinyldiaminopimelate aminotransferase: FGU46_05175.
4-Phospho-L-aspartate => L-Aspartate 4-semialdehyde. L-Aspartate 4-semialdehyde + Orthophosphate + NADP+ <=> 4-Phospho-L-aspartate + NADPH + H+ (R02291, EC 1.2.1.11). Catalysed by aspartate-semialdehyde dehydrogenase: asd (FGU46_01400).
Links 2-Oxoglutarate + L-Phenylalanine and L-Glutamate + Phenylpyruvate. L-Phenylalanine + 2-Oxoglutarate <=> Phenylpyruvate + L-Glutamate (R00694, EC 2.6.1.1). Catalysed by aspartate aminotransferase: FGU46_08715.
Links 2-Oxoglutarate + L-Tyrosine and L-Glutamate + 3-(4-Hydroxyphenyl)pyruvate. L-Tyrosine + 2-Oxoglutarate <=> 3-(4-Hydroxyphenyl)pyruvate + L-Glutamate (R00734, EC 2.6.1.1). Catalysed by aspartate aminotransferase: FGU46_08715.
Pyruvate => Acetyl-CoA. 2 Reduced ferredoxin + Acetyl-CoA + CO2 + 2 H+ <=> 2 Oxidized ferredoxin + Pyruvate + CoA (R01196, EC 1.2.7.1). Catalysed by pyruvate ferredoxin oxidoreductase alpha subunit: porA (FGU46_07200); pyruvate ferredoxin oxidoreductase gamma subunit: FGU46_07210.
3-Methyl-2-oxobutanoic acid => 2-Methylpropanoyl-CoA. 3-Methyl-2-oxobutanoic acid + CoA + 2 Oxidized ferredoxin <=> 2-Methylpropanoyl-CoA + CO2 + 2 Reduced ferredoxin + H+ (R07160, EC 1.2.7.7). Catalysed by 2-oxoisovalerate ferredoxin oxidoreductase alpha subunit: vorB (FGU46_04235).
2-Oxobutanoate => Propanoyl-CoA. 2 Oxidized ferredoxin + 2-Oxobutanoate + CoA <=> 2 Reduced ferredoxin + Propanoyl-CoA + CO2 + 2 H+ (R01199, EC 1.2.7.1). Catalysed by pyruvate ferredoxin oxidoreductase alpha subunit: porA; pyruvate ferredoxin oxidoreductase gamma subunit: FGU46_07210.
2-Oxobutanoate <=> (S)-2-Aminobutanoate. (S)-2-Aminobutanoate + 2-Oxoglutarate <=> 2-Oxobutanoate + L-Glutamate (R10991, EC 2.6.1.42). Catalysed by branched-chain amino acid aminotransferase: ilvE.
(S)-3-Methyl-2-oxopentanoic acid => (S)-2-Methylbutanoyl-CoA. (S)-3-Methyl-2-oxopentanoic acid + CoA + 2 Oxidized ferredoxin <=> (S)-2-Methylbutanoyl-CoA + CO2 + 2 Reduced ferredoxin + H+ (R08567, EC 1.2.7.7). Catalysed by 2-oxoisovalerate ferredoxin oxidoreductase alpha subunit: vorB.
Oxaloacetate <=> L-Aspartate. L-Aspartate + 2-Oxoglutarate <=> Oxaloacetate + L-Glutamate (R00355, EC 2.6.1.1). Catalysed by aspartate aminotransferase: FGU46_08715.
alpha-Isopropylmalate => (2R,3S)-3-Isopropylmalate. (2R,3S)-3-Isopropylmalate <=> alpha-Isopropylmalate (R10170, EC 4.2.1.33). Catalysed by 3-isopropylmalate/(R)-2-methylmalate dehydratase small subunit: FGU46_05405.
(2R,3S)-3-Isopropylmalate => 4-Methyl-2-oxopentanoate. (2R,3S)-3-Isopropylmalate + NAD+ <=> 4-Methyl-2-oxopentanoate + CO2 + NADH + H+ (R10052, EC 1.1.1.85). Catalysed by 3-isopropylmalate dehydrogenase: FGU46_05410.
4-Methyl-2-oxopentanoate <=> L-Leucine. L-Leucine + 2-Oxoglutarate <=> 4-Methyl-2-oxopentanoate + L-Glutamate (R01090, EC 2.6.1.42). Catalysed by branched-chain amino acid aminotransferase: ilvE.
4-Methyl-2-oxopentanoate => 3-Methylbutanoyl-CoA. 4-Methyl-2-oxopentanoate + CoA + 2 Oxidized ferredoxin <=> 3-Methylbutanoyl-CoA + CO2 + 2 Reduced ferredoxin + H+ (R08566, EC 1.2.7.7). Catalysed by 2-oxoisovalerate ferredoxin oxidoreductase alpha subunit: vorB.
Links 2-Oxo-5-methylthiopentanoic acid and Homomethionine. 2-Oxo-5-methylthiopentanoic acid + L-Amino acid <=> Homomethionine + 2-Oxo acid (R08622, EC 2.6.1.-). Catalysed by branched-chain amino acid aminotransferase: ilvE.
Links 2-Oxo-6-methylthiohexanoic acid and Dihomomethionine. 2-Oxo-6-methylthiohexanoic acid + L-Amino acid <=> Dihomomethionine + 2-Oxo acid (R08626, EC 2.6.1.-). Catalysed by branched-chain amino acid aminotransferase: ilvE.

Modules complete in this genome:
Valine/isoleucine biosynthesis, pyruvate => valine / 2-oxobutanoate => isoleucine (M00019)
Ornithine biosynthesis, glutamate => ornithine (M00028)
Isoleucine biosynthesis, pyruvate => 2-oxobutanoate (M00535)
Leucine biosynthesis, 2-oxoisovalerate => 2-oxoisocaproate (M00432)
